Mismatch repair - Amycolatopsis sp. AA4
KEGG pathway amyc03430
Organism: Amycolatopsis sp. AA4 (Prokaryotes > Bacteria > Actinomycetota > Amycolatopsis)
Derived from the reference map by orthology, which does not show that the pathway is active here.
Class: Genetic Information Processing > Replication and repair

DNA mismatch repair (MMR) is a highly conserved biological pathway that plays a key role in maintaining genomic stability. MMR corrects DNA mismatches generated during DNA replication, thereby preventing mutations from becoming permanent in dividing cells. MMR also suppresses homologous recombination and was recently shown to play a role in DNA damage signaling. Defects in MMR are associated with genome-wide instability, predisposition to certain types of cancer including HNPCC, resistance to certain chemotherapeutic agents, and abnormalities in meiosis and sterility in mammalian systems. The Escherichia coli MMR pathway has been extensively studied and is well characterized. In E. coli, the mismatch-activated MutS-MutL-ATP complex licenses MutH to incise the nearest unmethylated GATC sequence. UvrD and an exonuclease generate a gap. This gap is filled by pol III and DNA ligase. The GATC sites are then methylated by Dam. Several human MMR proteins have been identified based on their homology to E. coli MMR proteins. These include human homologs of MutS and MutL. Although E. coli MutS and MutL proteins are homodimers, human MutS and MutL homologs are heterodimers. The role of hemimethylated dGATC sites as a signal for strand discrimination is not conserved from E. coli to human. Human MMR is presumed to be nick-directed in vivo, and is thought to discriminate daughter and template strands using a strand-specific nick.

Genes
- pcrA (CU254_02560): DNA helicase PcrA [K03657; EC 5.6.2.4]
- CU254_04095: ATP-dependent DNA helicase [K03657; EC 5.6.2.4]
- CU254_04750: ATP-dependent DNA helicase UvrD2 [K03657; EC 5.6.2.4]
- CU254_32830: exodeoxyribonuclease VII large subunit [K03601; EC 3.1.11.6]
- CU254_32840: exodeoxyribonuclease VII small subunit [K03602; EC 3.1.11.6]
- CU254_38990: single-stranded DNA-binding protein [K03111]
- CU254_19840: single-stranded DNA-binding protein [K03111]
- CU254_42250: DNA polymerase III subunit alpha [K02337; EC 2.7.7.7]
- CU254_08660: DNA polymerase III subunit alpha [K02337; EC 2.7.7.7]
- CU254_13265: DNA polymerase III subunit alpha [K02337; EC 2.7.7.7]
- CU254_39285: DNA polymerase III subunit beta [K02338; EC 2.7.7.7]
- dnaN (CU254_36825): DNA polymerase III subunit beta [K02338; EC 2.7.7.7]
- CU254_29455: hypothetical protein [K02338; EC 2.7.7.7]
- CU254_37150: DNA polymerase III subunit gamma and tau [K02343; EC 2.7.7.7]
- CU254_26740: DNA polymerase III subunit delta [K02340; EC 2.7.7.7]
- CU254_36495: DNA polymerase III subunit delta' [K02341; EC 2.7.7.7]
- CU254_40140: DNA polymerase III subunit epsilon [K02342; EC 2.7.7.7]
- CU254_08930: hypothetical protein [K02342; EC 2.7.7.7]
- CU254_06785: NAD-dependent DNA ligase LigA [K01972; EC 6.5.1.2]
- CU254_16275: NAD-dependent DNA ligase LigA [K01972; EC 6.5.1.2]
- CU254_14795: DNA methyltransferase [K06223; EC 2.1.1.72]
